Aminobenzoate degradation in an organism that the file does not name
Subsystem of ecKmarx (ecModels, model), a genome-scale metabolic model of an organism that the file does not name. It holds 10 reactions and 5 genes.

1. 4-Nitrophenyl phosphate phosphohydrolase (arm) (arm_r_1073)
   4-nitrophenyl phosphate + H2O => pmet_r_1073  (cytoplasm)
   Genes: PHO13 [KLMA_50608] or PHO8 [KLMA_70377]

2. 4-Nitrophenyl phosphate phosphohydrolase (No1) (r_1073No1)
   pmet_r_1073 + 2.572e-06 prot_W0TC91 => 4-nitrophenol + phosphate  (cytoplasm)
   Genes: PHO13 [KLMA_50608]

3. 4-Nitrophenyl phosphate phosphohydrolase (No2) (r_1073No2)
   1.2346e-07 prot_W0TFS9 + pmet_r_1073 => 4-nitrophenol + phosphate  (cytoplasm)
   Genes: PHO8 [KLMA_70377]

4. 4-Nitrophenyl phosphate phosphohydrolase (arm) (arm_r_1074)
   4-nitrophenyl phosphate + H2O => pmet_r_1074  (mitochondrion)
   Genes: PHO13 [KLMA_50608] or PHO8 [KLMA_70377]

5. 4-Nitrophenyl phosphate phosphohydrolase (No1) (r_1074No1)
   2.572e-06 prot_W0TC91 [cytoplasm] + pmet_r_1074 [mitochondrion] => 4-nitrophenol [mitochondrion] + phosphate [mitochondrion]
   Genes: PHO13 [KLMA_50608]

6. 4-Nitrophenyl phosphate phosphohydrolase (No2) (r_1074No2)
   1.2346e-07 prot_W0TFS9 [cytoplasm] + pmet_r_1074 [mitochondrion] => 4-nitrophenol [mitochondrion] + phosphate [mitochondrion]
   Genes: PHO8 [KLMA_70377]

7. Acylamide aminohydrolase (r_1075), EC 3.5.1.4
   benzamide + H+ + H2O => ammonium + benzoate  (cytoplasm)
   Genes: KLMA_50328 or amdS [KLMA_20827] or amdS [KLMA_20834] or amdS [KLMA_80318]

8. Acylamide aminohydrolase (reversible) (r_1075_REV), EC 3.5.1.4
   ammonium + benzoate => benzamide + H+ + H2O  (cytoplasm)
   Genes: KLMA_50328 or amdS [KLMA_20827] or amdS [KLMA_20834] or amdS [KLMA_80318]

9. Parathion,reduced-flavoprotein:oxygen oxidoreductase (r_1076), EC 1.14.14.1
   oxygen + parathion + reduced flavoprotein => H2O + oxidized flavoprotein + paraoxon + polysulphur  (endoplasmic Reticulum)
   Genes: DIT2 [KLMA_10298]

10. Parathion,reduced-flavoprotein:oxygen oxidoreductase (reversible) (r_1076_REV), EC 1.14.14.1
   H2O + oxidized flavoprotein + paraoxon + polysulphur => oxygen + parathion + reduced flavoprotein  (endoplasmic Reticulum)
   Genes: DIT2 [KLMA_10298]

Genes: KLMA_50328, amdS, DIT2, PHO13, PHO8